Drug metabolism - cytochrome P450 in Gardnerella vaginalis
Subsystem of 2702.165 (emmamglass/bacterialvaginosis_interactions), a genome-scale metabolic model of Gardnerella vaginalis. It holds 4 reactions and 2 genes.
The model file names no subsystems; reactions are grouped by the subsystem or pathway that their identifiers have in BiGG, VMH, KEGG or MetaCyc, so a group may be only a fragment of its pathway.
Gene identifiers with a prefix, such as abs:AZOBR_p1130155, appear to be sequence matches in KEGG and can belong to other species.

1. 4-Glutathionyl Cyclophosphamide Hydrolase, EC 2.5.1.18
   Aldophosphamide + GSH ⇌ 4-Glutathionyl cyclophosphamide + H2O  (cytosol)
   Genes: abs:AZOBR_p1130155

2. 2-phenyl-1,3-propanediol monocarbamate:NAD+ oxidoreductase, EC 1.1.1.1
   2-Phenyl-1,3-propanediol monocarbamate + NAD ⇌ 3-Carbamoyl-2-phenylpropionaldehyde + NADH + H+  (cytosol)
   Genes: gvg:HMPREF0421_20841

3. 4-hydroxy-5-phenyltetrahydro-1,3-oxazin-2-one:NAD+ oxidoreductase, EC 1.1.1.1
   4-Hydroxy-5-phenyltetrahydro-1,3-oxazin-2-one + NAD → 5-Phenyl-1,3-oxazinane-2,4-dione + NADH + H+  (cytosol)
   Genes: gvg:HMPREF0421_20841

4. alcophosphamide:NAD+ oxidoreductase, EC 1.1.1.1
   NADH + H+ + Aldophosphamide ⇌ Alcophosphamide + NAD  (cytosol)
   Genes: gvg:HMPREF0421_20841